One subsystem of AGORA2 Enterococcus gilvus CR1, a genome-scale metabolic model of Enterococcus gilvus CR1, version 2.01: 5 reactions and 5 genes.

reaction | equation | compartment | EC | gene rule | PMID
Hydroxymethylglutaryl CoA synthase | CoA + H+ + Hydroxymethylglutaryl-CoA <-> Acetoacetyl-CoA + Acetyl-CoA + H2O | cytosol | 2.3.3.10 | EGCR1_RS02925 | -
Mevalonate Kinase (ATP) Cytosol | ATP + (R)-mevalonate -> (R)-5-phosphonatomevalonate(3-) + ADP + H+ | cytosol | - | mvk [EGCR1_RS13975] | -
Phosphomevalonate Kinase, Cytosol | (R)-5-phosphonatomevalonate(3-) + ATP -> (R)-5-Diphosphomevalonate + ADP | cytosol | - | EGCR1_RS13965 | -
Diphosphomevalonate Decarboxylase, Cytosol | (R)-5-Diphosphomevalonate + ATP -> ADP + CO2 + Isopentenyl diphosphate + phosphate | cytosol | - | mvaD [EGCR1_RS13970] | -
Isopentenyl-Diphosphate D-Isomerase | Isopentenyl diphosphate <-> Dimethylallyl diphosphate | cytosol | 5.3.3.2 | fni [EGCR1_RS13960] | -

Subsystem: Squalene and cholesterol synthesis